One subsystem of EMBL GEMs Proteus mirabilis HI4320, a genome-scale metabolic model of Proteus mirabilis HI4320: 87 reactions and 108 genes.
The model file names no subsystems; reactions are grouped by the subsystem or pathway that their identifiers have in BiGG, VMH, KEGG or MetaCyc, so a group may be only a fragment of its pathway.

- H+ [extracellular space] + 2-Phosphoglycolate [extracellular space] <=> 2-Phosphoglycolate [cytosol] + H+ [cytosol]. 2 Phosphoglycolate transport inout via proton symport, no gene assigned.
- 4-Hydroxy-L-threonine [extracellular space] <=> 4-Hydroxy-L-threonine [periplasm]. 4-hydroxy-L-threonine transport, encoded by PMI_RS03760 [WP_004247675_1] or WP_004248996.1.
- Phosphoenolpyruvate [cytosol] + N-Acetyl-D-glucosamine [extracellular space] => N-Acetyl-D-glucosamine 6-phosphate [cytosol] + Pyruvate [cytosol]. N-Acetyl-D-glucosamine transport via PEP:Pyr PTS, encoded by ptsH [WP_004243798_1] and ptsI [WP_004243799_1] and crr [WP_004243800_1] and ptsG [WP_004249509_1].
- Adenosine [extracellular space] + H+ [extracellular space] => Adenosine [cytosol] + H+ [cytosol]. Adenosine transport in via proton symport, encoded by PMI_RS08990 [WP_004248418_1] or PMI_RS11960 [WP_004250187_1] or PMI_RS07650 [WP_012368036_1].
- L-Arabinose [extracellular space] + H+ [extracellular space] <=> L-Arabinose [cytosol] + H+ [cytosol]. L-arabinose transport via proton symport, no gene assigned.
- ATP [cytosol] + H2O [cytosol] + L-Aspartate [extracellular space] => ADP [cytosol] + L-Aspartate [cytosol] + H+ [cytosol] + Phosphate [cytosol]. L-aspartate transport via ABC system (EC 3.6.3.21), encoded by PMI_RS02155 [WP_004246040_1] and gltK [WP_004246042_1] and PMI_RS02140 [WP_004246043_1] and PMI_RS02150 [WP_004247440_1].
- Cadmium [cytosol] + H+ [extracellular space] + Potassium [extracellular space] => H+ [cytosol] + Potassium [cytosol] + Cadmium [extracellular space]. Cadminum transport out via antiport, encoded by PMI_RS17500 [WP_004249537_1].
- ATP [cytosol] + H2O [cytosol] + Choline sulfate [extracellular space] => ADP [cytosol] + H+ [cytosol] + Phosphate [cytosol] + Choline sulfate [cytosol]. Choline sulfate transport in via ABC system, no gene assigned.
- Co2+ [cytosol] <=> Co2+ [extracellular space]. Cobalt (Co+2) transport via diffusion (extracellular to cytoplasm), encoded by zntB [WP_012367976_1].
- Cytosine [extracellular space] + H+ [extracellular space] => Cytosine [cytosol] + H+ [cytosol]. Cytosine transport in via proton symport, encoded by codB [WP_004248204_1].
- ATP [cytosol] + H2O [cytosol] + Crotonobetaine [extracellular space] => ADP [cytosol] + Crotonobetaine [cytosol] + H+ [cytosol] + Phosphate [cytosol]. Crotonobetaine transport in via ABC system, no gene assigned.
- ATP [cytosol] + Cu2+ [cytosol] + H2O [cytosol] => ADP [cytosol] + H+ [cytosol] + Phosphate [cytosol] + Cu2+ [extracellular space]. Copper export via ATPase (EC 3.6.3.4), encoded by copC [WP_004242563_1].
- Cytidine [extracellular space] + H+ [extracellular space] => Cytidine [cytosol] + H+ [cytosol]. Cytidine transport in via proton symport, encoded by PMI_RS08990 [WP_004248418_1] or PMI_RS11960 [WP_004250187_1] or PMI_RS07650 [WP_012368036_1].
- H+ [extracellular space] + Diacetyl [cytosol] => H+ [cytosol] + Diacetyl [extracellular space]. Diacetyl transport out via proton antiport, no gene assigned.
- D-Alanine [extracellular space] + H+ [extracellular space] <=> D-Alanine [cytosol] + H+ [cytosol]. D-alanine transport via proton symport, encoded by PMI_RS07815 [WP_004243466_1] or cycA [WP_004243480_1] or PMI_RS10415 [WP_004244176_1].
- H+ [extracellular space] + D-Serine [extracellular space] <=> H+ [cytosol] + D-Serine [cytosol]. D-serine transport via proton symport, encoded by cycA [WP_004243480_1] or PMI_RS10415 [WP_004244176_1].
- 1-deoxy-D-xylulose [extracellular space] <=> 1-deoxy-D-xylulose [periplasm]. 1-deoxy-d-xyluose transport, encoded by PMI_RS03760 [WP_004247675_1] or WP_004248996.1.
- ATP [cytosol] + H2O [cytosol] + Fe2+ [extracellular space] => ADP [cytosol] + Fe2+ [cytosol] + H+ [cytosol] + Phosphate [cytosol]. Iron (II) transport via ABC system, encoded by feoB [WP_012368551_1] or PMI_RS17345 [WP_012368759_1] or (PMI_RS12855 [WP_001044024_1] and fetA [WP_004242790_1]).
- ATP [cytosol] + H2O [cytosol] + Fe3+ [extracellular space] => ADP [cytosol] + Fe3+ [cytosol] + H+ [cytosol] + Phosphate [cytosol]. Iron (III) transport via ABC system (EC 3.6.3.30), encoded by (PMI_RS12855 [WP_001044024_1] and fetA [WP_004242790_1]) or (PMI_RS13180 [WP_004245817_1] and PMI_RS13190 [WP_004245819_1] and PMI_RS06915 [WP_004248185_1]) or (PMI_RS13180 [WP_004245817_1] and PMI_RS13190 [WP_004245819_1] and PMI_RS13185 [WP_012368466_1]).
- ATP [cytosol] + H2O [cytosol] + 2 Citrate [extracellular space] + Fe3+ [extracellular space] => ADP [cytosol] + 2 Citrate [cytosol] + Fe3+ [cytosol] + H+ [cytosol] + Phosphate [cytosol]. Iron  III  dicitrate transport via ABC system, encoded by PMI_RS12905 [WP_004239729_1] or PMI_RS13205 [WP_012368469_1].
- Phosphoenolpyruvate [cytosol] + D-Fructose [extracellular space] => D-Fructose 1-phosphate [cytosol] + Pyruvate [cytosol]. D-fructose transport via PEP:Pyr PTS, encoded by ptsN [WP_004245307_1].
- Fumarate [extracellular space] + H+ [extracellular space] <=> Fumarate [cytosol] + H+ [cytosol]. Fumarate reversible transport via symport, encoded by PMI_RS10870 [WP_012368283_1].
- D-Galactonate [extracellular space] + H+ [extracellular space] <=> D-Galactonate [cytosol] + H+ [cytosol]. D-galactonate transport via proton symport, reversible, encoded by PMI_RS10830 [WP_004244297_1].
- D-Galacturonate [extracellular space] + H+ [extracellular space] <=> D-Galacturonate [cytosol] + H+ [cytosol]. D-galacturonate transport via proton symport, reversible, encoded by PMI_RS10830 [WP_004244297_1].
- ATP [cytosol] + H2O [cytosol] + Gamma-butyrobetaine [extracellular space] => ADP [cytosol] + Gamma-butyrobetaine [cytosol] + H+ [cytosol] + Phosphate [cytosol]. Gamma butyrobetaine transport in via ABC system, no gene assigned.
- D-Gluconate [extracellular space] + H+ [extracellular space] <=> D-Gluconate [cytosol] + H+ [cytosol]. D-gluconate transport via proton symport, reversible, encoded by dsdX [WP_004245014_1].
- Phosphoenolpyruvate [cytosol] + D-Glucose [extracellular space] => D-Glucose 6-phosphate [cytosol] + Pyruvate [cytosol]. D-glucose transport via PEP:Pyr PTS, encoded by (ptsH [WP_004243798_1] and ptsI [WP_004243799_1] and crr [WP_004243800_1] and PMI_RS14745 [WP_004246679_1]) or (ptsH [WP_004243798_1] and ptsI [WP_004243799_1] and crr [WP_004243800_1] and ptsG [WP_004249509_1]).
- D-Glucuronate [extracellular space] + H+ [extracellular space] <=> D-Glucuronate [cytosol] + H+ [cytosol]. D-glucuronate transport via proton symport, reversible, encoded by PMI_RS10830 [WP_004244297_1].
- ATP [cytosol] + H2O [cytosol] + L-Glutamate [extracellular space] => ADP [cytosol] + L-Glutamate [cytosol] + H+ [cytosol] + Phosphate [cytosol]. L-glutamate transport via ABC system (EC 3.6.3.21), encoded by (mlaF [WP_004245298_1] and PMI_RS14335 [WP_004249073_1]) or (PMI_RS02155 [WP_004246040_1] and gltK [WP_004246042_1] and PMI_RS02140 [WP_004246043_1] and PMI_RS02150 [WP_004247440_1]).
- L-Glutamate [extracellular space] + Sodium [extracellular space] => L-Glutamate [cytosol] + Sodium [cytosol]. Na+/glutamate symport, encoded by gltS [WP_004246816_1] or PMI_RS04950 [WP_012367829_1].
- Glycerol 3-phosphate [extracellular space] + H+ [extracellular space] => Glycerol 3-phosphate [cytosol] + H+ [cytosol]. Glycerol 3 phosphate transport in via proton symport, encoded by uhpC [WP_012367500_1].
- Glycine betaine [extracellular space] + H+ [extracellular space] <=> Glycine betaine [cytosol] + H+ [cytosol]. Glycine betaine transport via proton symport, reversible, no gene assigned.
- ATP [cytosol] + H2O [cytosol] + Glycerol 3-phosphate [extracellular space] => ADP [cytosol] + Glycerol 3-phosphate [cytosol] + H+ [cytosol] + Phosphate [cytosol]. Sn-Glycerol 3-phosphate transport via ABC system (EC 3.6.3.20), encoded by ugpA [WP_004245374_1] and ugpC [WP_012368824_1] and ugpE [WP_012368825_1] and ugpB [WP_012368826_1].
- Phosphate [cytosol] + Glycerol 3-phosphate [extracellular space] => Glycerol 3-phosphate [cytosol] + Phosphate [extracellular space]. Glycerol-3-phosphate : phosphate antiporter, encoded by glpT [WP_004245406_1] or uhpC [WP_012367500_1].
- H+ [extracellular space] + Hexadecanoate (n-C16:0) [extracellular space] => H+ [cytosol] + Hexadecanoate (n-C16:0) [cytosol]. Hexadecanoate transport via proton symport, encoded by fadL [WP_012368114_1].
- H+ [periplasm] + Hexadecanoate (n-C16:0) [periplasm] => H+ [cytosol] + Hexadecanoate (n-C16:0) [cytosol]. Hexadecanoate transport via proton symport, encoded by fadL [WP_012368114_1].
- Hg2+ [extracellular space] <=> Hg2+ [cytosol]. Mercury transport, no gene assigned.
- H+ [extracellular space] + L-Histidine [extracellular space] <=> H+ [cytosol] + L-Histidine [cytosol]. L histidine reversible transport via proton symport, encoded by PMI_RS07785 [WP_004248300_1].
- H+ [extracellular space] + L-Isoleucine [extracellular space] <=> H+ [cytosol] + L-Isoleucine [cytosol]. L isoleucine reversible transport via proton symport, encoded by brnQ [WP_004243464_1] or brnQ [WP_012367452_1].
- H+ [extracellular space] + Inosine [extracellular space] => H+ [cytosol] + Inosine [cytosol]. Inosine transport in via proton symport, encoded by PMI_RS07650 [WP_012368036_1].
- H+ [extracellular space] + Myo-Inositol [extracellular space] <=> H+ [cytosol] + Myo-Inositol [cytosol]. Inositol transport in via proton symport, encoded by PMI_RS13050 [WP_012368450_1].
- H+ [extracellular space] + L-Leucine [extracellular space] <=> H+ [cytosol] + L-Leucine [cytosol]. L leucine reversible transport via proton symport, encoded by brnQ [WP_004243464_1] or brnQ [WP_012367452_1].
- L-Leucine [periplasm] + Sodium [periplasm] <=> L-Leucine [cytosol] + Sodium [cytosol]. L-leucine transport in via sodium symport, encoded by brnQ [WP_012367452_1].
- L-Lysine [cytosol] + H+ [extracellular space] => H+ [cytosol] + L-Lysine [extracellular space]. L lysine transport out via proton antiport reversible, encoded by leuE [WP_012367915_1].
- L-Lactate [cytosol] + Sodium [cytosol] + 2 H+ [extracellular space] + L-Malate [extracellular space] => 2 H+ [cytosol] + L-Malate [cytosol] + L-Lactate [extracellular space] + Sodium [extracellular space]. Malate HNa lactate antiporter, encoded by nhaC [WP_012367935_1].
- H+ [extracellular space] + L-Malate [extracellular space] <=> H+ [cytosol] + L-Malate [cytosol]. L malate reversible transport via proton symport, encoded by PMI_RS10870 [WP_012368283_1].
- Phosphoenolpyruvate [cytosol] + D-Mannose [extracellular space] => D-Mannose 6-phosphate [cytosol] + Pyruvate [cytosol]. D-mannose transport via PEP:Pyr PTS, encoded by ptsN [WP_004245307_1] and npr [WP_004245309_1] and ptsP [WP_004249490_1].
- ATP [cytosol] + H2O [cytosol] + L-Methionine [extracellular space] => ADP [cytosol] + H+ [cytosol] + L-Methionine [cytosol] + Phosphate [cytosol]. L-methionine transport via ABC system, encoded by metN [WP_004245446_1] and PMI_RS11160 [WP_004245447_1] and PMI_RS11165 [WP_004248707_1].
- Magnesium [extracellular space] => Magnesium [cytosol]. Magnesium transport in/out via permease (no H+), encoded by zntB [WP_012367976_1] or mgtE [WP_012368037_1].
- ATP [cytosol] + H2O [cytosol] + Mn2+ [extracellular space] => ADP [cytosol] + H+ [cytosol] + Mn2+ [cytosol] + Phosphate [cytosol]. Manganese transport via ABC system (EC 3.6.3.35), encoded by zinT [WP_004246276_1].
- 4 H+ [cytosol] + Sodium [cytosol] + NADH [cytosol] + Ubiquinone-8 [cytosol] => NAD+ [cytosol] + Ubiquinol-8 [cytosol] + 3 H+ [periplasm] + Sodium [periplasm]. NADH: quinone oxidoreductas, NQR-type, encoded by nqrF [WP_004244799_1] and nqrE [WP_004244800_1] and PMI_RS01695 [WP_004244802_1] and PMI_RS01690 [WP_004244803_1] and PMI_RS01685 [WP_004244804_1] and PMI_RS01700 [WP_012367566_1].
- ATP [cytosol] + H2O [cytosol] + Nickel [extracellular space] => ADP [cytosol] + H+ [cytosol] + Nickel [cytosol] + Phosphate [cytosol]. Nickel transport via ABC system (EC 3.6.3.24), no gene assigned.
- H+ [extracellular space] + Octadecanoate (n-C18:0) [extracellular space] => H+ [cytosol] + Octadecanoate (n-C18:0) [cytosol]. Octadecanoate transport via proton symport, encoded by fadL [WP_012368114_1].
- H+ [periplasm] + Octadecanoate (n-C18:0) [periplasm] => H+ [cytosol] + Octadecanoate (n-C18:0) [cytosol]. Octadecanoate transport via proton symport, encoded by mlaA [WP_004248410_1].
- H+ [periplasm] + Octadecenoate (n-C18:1) [periplasm] => H+ [cytosol] + Octadecenoate (n-C18:1) [cytosol]. Octadecenoate transport via proton symport, encoded by mlaA [WP_004248410_1].
- H+ [extracellular space] + L-Phenylalanine [extracellular space] <=> H+ [cytosol] + L-Phenylalanine [cytosol]. L phenylalanine reversible transport via proton symport, encoded by PMI_RS07785 [WP_004248300_1].
- ATP [cytosol] + H2O [cytosol] + Phosphate [extracellular space] => ADP [cytosol] + H+ [cytosol] + 2 Phosphate [cytosol]. Phosphate transport via ABC system (EC 3.6.3.27), encoded by pstB [WP_004246787_1] and pstC [WP_004246789_1] and pstS [WP_004246790_1] and pstA [WP_004249075_1].
- 3 Sodium [extracellular space] + Phosphate [extracellular space] => 3 Sodium [cytosol] + Phosphate [cytosol]. Phosphate transport in/out via three Na+ symporter, encoded by PMI_RS12350 [WP_004245660_1].
- ATP [cytosol] + H2O [cytosol] + L-Proline [extracellular space] => ADP [cytosol] + H+ [cytosol] + Phosphate [cytosol] + L-Proline [cytosol]. L-proline transport via ABC system, encoded by proV [WP_004246075_1] and proX [WP_004247424_1] and proW [WP_004252252_1].
- ATP [cytosol] + H2O [cytosol] + Putrescine [extracellular space] => ADP [cytosol] + H+ [cytosol] + Phosphate [cytosol] + Putrescine [cytosol]. Putrescine transport via ABC system (EC 3.6.3.31), encoded by potD [WP_004245887_1] and potC [WP_004245888_1] and potA [WP_004245891_1] and potB [WP_004250112_1].
- Putrescine [cytosol] + Agmatine [periplasm] <=> Agmatine [cytosol] + Putrescine [periplasm]. Agmatine/putrescine antiporter (periplasm), encoded by PMI_RS09520 [WP_004243956_1] or PMI_RS07785 [WP_004248300_1].
- H+ [extracellular space] + Raffinose [extracellular space] => H+ [cytosol] + Raffinose [cytosol]. Raffinose transport in via proton symport, no gene assigned.
- ATP [cytosol] + H2O [cytosol] + D-Ribose [extracellular space] => ADP [cytosol] + H+ [cytosol] + Phosphate [cytosol] + D-Ribose [cytosol]. D-ribose transport via ABC system (EC 3.6.3.17), encoded by rbsD [WP_004245122_1] and rbsC [WP_004245124_1] and rbsB [WP_004247214_1] and rbsA [WP_012367472_1].
- 3 H+ [cytosol] + NAD+ [cytosol] + Ferredoxin (reduced form 4:2) [cytosol] => NADH [cytosol] + 2 H+ [extracellular space] + Ferredoxin (oxidized form 4:2) [cytosol]. Ferredoxin:NAD oxidoreductase ( 2 protons traslocation), encoded by rsxA [WP_004243017_1] and rsxB [WP_004243020_1] and rsxD [WP_004243022_1] and PMI_RS06315 [WP_004243024_1] and rsxG [WP_004248104_1] and rsxC [WP_012367954_1].
- H+ [extracellular space] + L-Serine [extracellular space] <=> H+ [cytosol] + L-Serine [cytosol]. L serine reversible transport via proton symport, encoded by PMI_RS03305 [WP_004244537_1] or PMI_RS13530 [WP_004249166_1].
- ATP [cytosol] + H2O [cytosol] + Spermidine [extracellular space] => ADP [cytosol] + H+ [cytosol] + Phosphate [cytosol] + Spermidine [cytosol]. Spermidine transport via ABC system (EC 3.6.3.31), encoded by potD [WP_004245887_1] and potC [WP_004245888_1] and potA [WP_004245891_1] and potB [WP_004250112_1].
- Sulfur [extracellular space] <=> Sulfur [cytosol]. Sulfur diffusion, spontaneous (no gene).
- H+ [cytosol] + Succinate [cytosol] => H+ [extracellular space] + Succinate [extracellular space]. Succinate efflux via proton symport, encoded by dcuC [WP_004247593_1].
- Phosphoenolpyruvate [cytosol] + Sucrose [extracellular space] => Pyruvate [cytosol] + Sucrose 6-phosphate [cytosol]. Sucrose transport via PEP:Pyr PTS, encoded by npr [WP_004245309_1] and ptsP [WP_004249490_1] and PMI_RS17475 [WP_012368783_1].
- ATP [cytosol] + H2O [cytosol] + Sulfate [extracellular space] => ADP [cytosol] + H+ [cytosol] + Phosphate [cytosol] + Sulfate [cytosol]. Sulfate transport via ABC system (EC 3.6.3.25), encoded by PMI_RS06525 [WP_012367971_1] or (cysW [WP_004243804_1] and cysA [WP_004248424_1] and cysT [WP_012368120_1] and WP_086935862.1) or (cysZ [WP_004243796_1] and cysW [WP_004243804_1] and cysA [WP_004248424_1] and cysT [WP_012368120_1] and PMI_RS15845 [WP_012368675_1]).
- ATP [cytosol] + H2O [cytosol] + Thiamin [extracellular space] => ADP [cytosol] + H+ [cytosol] + Phosphate [cytosol] + Thiamin [cytosol]. Thiamine transport via ABC system, encoded by thiP [WP_004245526_1] and thiQ [WP_004245527_1] and WP_086935863.1.
- H+ [extracellular space] + Thymidine [extracellular space] => H+ [cytosol] + Thymidine [cytosol]. Thymidine transport in via proton symport, encoded by PMI_RS08990 [WP_004248418_1] or PMI_RS11960 [WP_004250187_1] or PMI_RS07650 [WP_012368036_1].
- Phosphoenolpyruvate [cytosol] + Trehalose [extracellular space] => Pyruvate [cytosol] + Alpha,alpha'-Trehalose 6-phosphate [cytosol]. Trehalose transport via PEP:Pyr PTS (EC 2.7.1.69), encoded by ptsH [WP_004243798_1] and ptsI [WP_004243799_1] and crr [WP_004243800_1] and treB [WP_004247346_1].
- H+ [extracellular space] + L-Tryptophan [extracellular space] <=> H+ [cytosol] + L-Tryptophan [cytosol]. L tryptophan reversible transport via proton symport, encoded by PMI_RS07785 [WP_004248300_1].
- ATP [cytosol] + H2O [cytosol] + Thiosulfate [extracellular space] => ADP [cytosol] + H+ [cytosol] + Phosphate [cytosol] + Thiosulfate [cytosol]. Thiosulfate transport via ABC system (EC 3.6.3.25), encoded by PMI_RS06525 [WP_012367971_1] or (cysW [WP_004243804_1] and cysA [WP_004248424_1] and cysT [WP_012368120_1] and PMI_RS15845 [WP_012368675_1]) or (cysW [WP_004243804_1] and cysA [WP_004248424_1] and cysT [WP_012368120_1] and WP_086935862.1).
- H+ [extracellular space] + Tetradecanoate (n-C14:0) [extracellular space] => H+ [cytosol] + Tetradecanoate (n-C14:0) [cytosol]. Tetradecanoate transport via proton symport, encoded by fadL [WP_012368114_1].
- H+ [extracellular space] + L-Tyrosine [extracellular space] <=> H+ [cytosol] + L-Tyrosine [cytosol]. L tyrosine reversible transport via proton symport, encoded by PMI_RS07785 [WP_004248300_1] or tyrP [WP_012368096_1].
- H+ [extracellular space] + Uracil [extracellular space] => H+ [cytosol] + Uracil [cytosol]. Uracil transport in via proton symport, encoded by uraA [WP_004243429_1].
- H+ [extracellular space] + L-Valine [extracellular space] <=> H+ [cytosol] + L-Valine [cytosol]. L valine reversible transport via proton symport, encoded by brnQ [WP_004243464_1] or brnQ [WP_012367452_1].
- H+ [extracellular space] + Xanthine [extracellular space] => H+ [cytosol] + Xanthine [cytosol]. Xanthine transport in via proton symport, encoded by PMI_RS14175 [WP_012368529_1].
- H+ [extracellular space] + D-Xylose [extracellular space] => H+ [cytosol] + D-Xylose [cytosol]. D-xylose transport in via proton symport, encoded by PMI_RS13050 [WP_012368450_1].
- Formate [extracellular space] + H+ [extracellular space] => Formate [cytosol] + H+ [cytosol]. Formate transport in via proton symport, encoded by focA [WP_004244577_1].
- Formate [cytosol] => Formate [extracellular space]. Formate transport via diffusion, encoded by focA [WP_004244577_1].
- H+ [extracellular space] + Nitrite [extracellular space] <=> H+ [cytosol] + Nitrite [cytosol]. Nitrite transport in via proton symport, reversible, encoded by PMI_RS17760 [WP_004245428_1].
- Nitrite [cytosol] + Nitrate [extracellular space] => Nitrate [cytosol] + Nitrite [extracellular space]. Nitrate transport in via nitrite antiport, encoded by PMI_RS17760 [WP_004245428_1].
- Zinc [cytosol] + H+ [extracellular space] + Potassium [extracellular space] => H+ [cytosol] + Potassium [cytosol] + Zinc [extracellular space]. Zinc transport out via antiport, encoded by PMI_RS17500 [WP_004249537_1].
- ATP [cytosol] + H2O [cytosol] + Zinc [extracellular space] => ADP [cytosol] + H+ [cytosol] + Phosphate [cytosol] + Zinc [cytosol]. Zinc transport via ABC system (EC 3.6.3.5), encoded by zinT [WP_004246276_1].

Subsystem: Transport